Pseudogracilibacillus_sp_MAG_01_testmultiplegenomes (TheMEMOLab/SalmonMicrobialGenomeAtlas_SMGA), a genome-scale metabolic model of an organism or community that the file does not name: subsystems with one or two reactions

Vitamin B6 metabolism
1. 4-Hydroxy-L-threonine synthase (4HTHRS), EC 4.2.3, 4.2.3.1
   H2O + O-Phospho-4-hydroxy-L-threonine => 4-Hydroxy-L-threonine + phosphate  (cytosol)
   Genes: Pseudogracilibacillus_sp._MAG_01__testmultiplegenomes.RAST.CDS.1524
2. Pyridoxine biosynthesis glutamine amidotransferase (PLPS)
   Glyceraldehyde 3-phosphate + L-glutamine + D-ribulose 5-phosphate(2-) => L-glutamate + 3 H2O + H+ + phosphate + Pyridoxal 5-phosphate  (cytosol)
   Genes: Pseudogracilibacillus_sp._MAG_01__testmultiplegenomes.RAST.CDS.534

Glutathione metabolism
1. Alanyl Aminopeptidase (Cys-Gly) (AMPTASECG), EC 3.4.11.1, 3.4.11.2, 3.4.11.23
   L-cysteinylglycine + H2O => L-cysteine + Glycine  (cytosol)
   Genes: Pseudogracilibacillus_sp._MAG_01__testmultiplegenomes.RAST.CDS.960 or Pseudogracilibacillus_sp._MAG_01__testmultiplegenomes.RAST.CDS.1355 or Pseudogracilibacillus_sp._MAG_01__testmultiplegenomes.RAST.CDS.1271

Fructose and mannose metabolism
1. D-Fructose 1-Phosphate D-Glyceraldehyde-3-Phosphate-Lyase (FBA2), EC 4.1.2.13
   D-Fructose 1-phosphate <=> Dihydroxyacetone phosphate + D-Glyceraldehyde  (cytosol)
   Genes: Pseudogracilibacillus_sp._MAG_01__testmultiplegenomes.RAST.CDS.552
2. Phosphomannomutase (PMANM), EC 5.4.2.8
   D-Mannose 1-phosphate <=> D-Mannose 6-phosphate  (cytosol)
   Genes: Pseudogracilibacillus_sp._MAG_01__testmultiplegenomes.RAST.CDS.1543

Starch and sucrose metabolism
1. beta-fructofuranosidase (FFSD), EC 3.2.1.26
   H2O + Sucrose 6-phosphate => D-Fructose + D-Glucose 6-phosphate  (cytosol)
   Genes: Pseudogracilibacillus_sp._MAG_01__testmultiplegenomes.RAST.CDS.1291
2. Alpha-Glucosidase (MALT), EC 3.2.1.20
   H2O + Maltose => 2 D-glucose  (cytosol)
   Genes: Pseudogracilibacillus_sp._MAG_01__testmultiplegenomes.RAST.CDS.1385

Nucleotide sugar metabolism
1. Glucose-1-Phosphate Thymidylyltransferase (G1PTT), EC 2.7.7.24
   dTTP + D-Glucose 1-phosphate + H+ => dTDP-glucose(2-) + Diphosphate  (cytosol)
2. DTDPglucose 4, 6-Dehydratase (TDPGDH), EC 4.2.1.46
   dTDP-glucose(2-) => dTDP-4-dehydro-6-deoxy-alpha-D-glucose(2-) + H2O  (cytosol)

Galactose metabolism
1. UTP-Glucose-1-Phosphate Uridylyltransferase (GALU)
   D-Glucose 1-phosphate + H+ + UTP <=> Diphosphate + UDPglucose  (cytosol)
2. UDPglucose 4-Epimerase (UDPG4E), EC 5.1.3.2
   UDPglucose <=> UDP-D-galactose(2-)  (cytosol)
   Genes: Pseudogracilibacillus_sp._MAG_01__testmultiplegenomes.RAST.CDS.291

Tetrahydrobiopterin metabolism
1. GTP Cyclohydrolase I (GTPCI), EC 3.5.4.16
   GTP + H2O => 7,8-dihydroneopterin 3-triphosphate(4-) + Formate + H+  (cytosol)
   Genes: Pseudogracilibacillus_sp._MAG_01__testmultiplegenomes.RAST.CDS.1390 or Pseudogracilibacillus_sp._MAG_01__testmultiplegenomes.RAST.CDS.1389

Ascorbate and aldarate metabolism
1. L-gulono-1,4-lactone oxidase (EC 1.1.3.8) (GULLACO)
   L-ascorbate + H+ <=> L-xylo-Hexulonolactone  (cytosol)
   Genes: Pseudogracilibacillus_sp._MAG_01__testmultiplegenomes.RAST.CDS.903
2. L-gulono-1,4-lactone oxidase (EC 1.1.3.8) (GULLACOX)
   L-gulono-1,4-lactone + O2 => Hydrogen peroxide + L-xylo-Hexulonolactone  (cytosol)
   Genes: Pseudogracilibacillus_sp._MAG_01__testmultiplegenomes.RAST.CDS.903

Miscellaneous
1. Carboxylic Acid Dissociation (H2CO3D)
   CO2 + H2O <=> H+ + Bicarbonate  (cytosol)
   Genes: Pseudogracilibacillus_sp._MAG_01__testmultiplegenomes.RAST.CDS.1335

Geraniol degradation
1. 3-hydroxy-3-(4-methylpent-3-en-1-yl)glutaryl-CoA acetate-lyase (HMPGCOAAL)
   3-Hydroxy-3-(4-methylpent-3-en-1-yl)glutaryl-CoA <=> 7-Methyl-3-oxo-6-octenoyl-CoA + Acetate  (cytosol)
   Genes: Pseudogracilibacillus_sp._MAG_01__testmultiplegenomes.RAST.CDS.195

Biosynthesis of siderophore group nonribosomal peptides
1. isochorismatase (ICHORT), EC 3.3.2.1
   H2O + Isochorismate => 2,3-Dihydro-2,3-dihydroxybenzoate + Pyruvate  (cytosol)
   Genes: Pseudogracilibacillus_sp._MAG_01__testmultiplegenomes.RAST.CDS.733

Plant polysaccharide degradation
1. raffinose hydrolyzing enzyme (RAFH), EC 3.2.1.26
   H2O + Raffinose => D-Fructose + Melibiose  (cytosol)
   Genes: Pseudogracilibacillus_sp._MAG_01__testmultiplegenomes.RAST.CDS.1291

Lipoate metabolism
1. RE1944 (RE1944C), EC 2.7.7.63, 6.3.1.20
   ATP + Lipoate <=> lipoyl-AMP(1-) + Diphosphate  (cytosol)
   Genes: Pseudogracilibacillus_sp._MAG_01__testmultiplegenomes.RAST.CDS.77

Selenoamino acid metabolism
1. Selenomethionine Adenosyltransferase (SELMETAT), EC 2.5.1.6
   ATP + H2O + selenomethionine => phosphate + Diphosphate + Se-Adenosylselenomethionine  (cytosol)
   Genes: Pseudogracilibacillus_sp._MAG_01__testmultiplegenomes.RAST.CDS.363

ROS detoxification
1. hydrogen peroxide reductase (thioredoxin) (THIORDXi), EC 1.11.1.15, 1.11.1.16
   Hydrogen peroxide + Reduced thioredoxin => 2 H2O + Oxidized thioredoxin  (cytosol)
   Genes: Pseudogracilibacillus_sp._MAG_01__testmultiplegenomes.RAST.CDS.663
2. Hydrogen-Peroxide:Hydrogen-Peroxide Oxidoreductase Ec:1.11.1.6 (r0010)
   2 Hydrogen peroxide => 2 H2O + O2  (cytosol)
   Genes: Pseudogracilibacillus_sp._MAG_01__testmultiplegenomes.RAST.CDS.356 or Pseudogracilibacillus_sp._MAG_01__testmultiplegenomes.RAST.CDS.1354

Others
1. Peptide-methionine thioredoxin-disulfide S-oxidoreductase (TRDOXOX)
   H2O + Peptide-L-methionine + Oxidized thioredoxin <=> Peptide-L-methionine (R)-S-oxide + Reduced thioredoxin  (cytosol)
   Genes: Pseudogracilibacillus_sp._MAG_01__testmultiplegenomes.RAST.CDS.54

Sulfur metabolism
1. Thioredoxin reductase (EC 1.8.1.9) (TRDRr)
   H+ + NADPH + Oxidized thioredoxin <=> NADP+ + Reduced thioredoxin  (cytosol)
   Genes: Pseudogracilibacillus_sp._MAG_01__testmultiplegenomes.RAST.CDS.315 or Pseudogracilibacillus_sp._MAG_01__testmultiplegenomes.RAST.CDS.866

Unassigned
1. Propinol Adenylate:Coa Ligase (AMP-Forming) Ec:6.2.1.17 Ec:6.2.1.1 (r0220)
   Propinol adenylate + CoA <=> AMP + H+ + Propanoyl-CoA  (cytosol)
   Genes: Pseudogracilibacillus_sp._MAG_01__testmultiplegenomes.RAST.CDS.1576
2. ATP:(R)-Glycerate 3-Phosphotransferase Ec:2.7.1.31 (r0339)
   ATP + D-glycerate => 3-Phospho-D-glycerate + ADP + H+  (cytosol)
   Genes: Pseudogracilibacillus_sp._MAG_01__testmultiplegenomes.RAST.CDS.1195

CoA catabolism
1. ATP:Pantothenate 4-Phosphotransferase (r0679), EC 2.7.1.33
   N-[(R)-pantothenoyl]-L-cysteinate + ATP <=> N-((R)-4-Phosphopantothenoyl)-L-cysteine + ADP + H+  (cytosol)
   Genes: Pseudogracilibacillus_sp._MAG_01__testmultiplegenomes.RAST.CDS.1540 or Pseudogracilibacillus_sp._MAG_01__testmultiplegenomes.RAST.CDS.1570